methylerythritol phosphate pathway I in an organism or community that the file does not name
Subsystem of output_orthofinder_from_ec042 (PaulineGHG/aucomana), a genome-scale metabolic model of an organism or community that the file does not name. It holds 8 reactions and 7 genes.

1. 2-C-methyl-D-erythritol 4-phosphate cytidylyltransferase
   H+ + 2-C-methyl-D-erythritol 4-phosphate + CTP => 4-(cytidine 5'-diphospho)-2-C-methyl-D-erythritol + diphosphate  (cytosol)
   Genes: ECIAI1_2848

2. 4-diphosphocytidyl-2-C-methyl-D-erythritol kinase
   4-(cytidine 5'-diphospho)-2-C-methyl-D-erythritol + ATP => H+ + 2-phospho-4-(cytidine 5'-diphospho)-2-C-methyl-D-erythritol + ADP  (cytosol)
   Genes: ECIAI1_1229

3. 2C-methyl-D-erythritol 2,4-cyclodiphosphate synthase
   2-phospho-4-(cytidine 5'-diphospho)-2-C-methyl-D-erythritol => 2-C-methyl-D-erythritol-2,4-cyclodiphosphate + CMP  (cytosol)
   Genes: ECIAI1_2847

4. 1-deoxy-D-xylulose 5-phosphate reductoisomerase
   2-C-methyl-D-erythritol 4-phosphate + NADP+ <=> 1-deoxy-D-xylulose 5-phosphate + NADPH + H+  (cytosol)
   Genes: ECIAI1_0171

5. 1-deoxyxylulose-5-phosphate synthase
   H+ + pyruvate + D-glyceraldehyde 3-phosphate => 1-deoxy-D-xylulose 5-phosphate + CO2  (cytosol)
   Genes: ECIAI1_0420

6. 4-hydroxy-3-methylbut-2-enyl diphosphate reductase
   (E)-4-hydroxy-3-methylbut-2-en-1-yl diphosphate + 2 a reduced ferredoxin [iron-sulfur] cluster + 2 H+ => isopentenyl diphosphate + 2 an oxidized ferredoxin [iron-sulfur] cluster + H2O  (cytosol)
   Genes: ECIAI1_0030

7. isopentenyl-diphosphate delta-isomerase
   isopentenyl diphosphate <=> prenyl diphosphate  (cytosol)
   Genes: (ECIAI1_3008) or (ECIAI1_3008)

8. 4-hydroxy-3-methylbut-2-enyl diphosphate reductase
   (E)-4-hydroxy-3-methylbut-2-en-1-yl diphosphate + 2 a reduced ferredoxin [iron-sulfur] cluster + 2 H+ => prenyl diphosphate + 2 an oxidized ferredoxin [iron-sulfur] cluster + H2O  (cytosol)
   Genes: ECIAI1_0030

Genes: ECIAI1_1229, ECIAI1_2848, ECIAI1_0171, ECIAI1_0420, ECIAI1_3008, ECIAI1_0030, ECIAI1_2847